# Cardiolipin Biosynthesis CL(a-15:0/17:0/20:0/24:0) (SMP0664993)

Organism: Rattus norvegicus
Category: Metabolite Pathway / Metabolic
Propagated by homology from SMP0224481

## Description
Cardiolipin (CL) is an important component of the inner mitochondrial membrane where it constitutes about 20% of the total lipid composition. It is essential for the optimal function of numerous enzymes that are involved in mitochondrial energy metabolism (Wikipedia). Cardiolipin biosynthesis occurs mainly in the mitochondria, but there also exists an alternative synthesis route for CDP-diacylglycerol that takes place in the endoplasmic reticulum. This second route may supplement this pathway. All membrane-localized enzymes are coloured dark green in the image. First, dihydroxyacetone phosphate (or glycerone phosphate) from glycolysis is used by the cytosolic enzyme glycerol-3-phosphate dehydrogenase [NAD(+)] to synthesize sn-glycerol 3-phosphate. Second, the mitochondrial outer membrane enzyme glycerol-3-phosphate acyltransferase esterifies an acyl-group to the sn-1 position of sn-glycerol 3-phosphate to form 1-acyl-sn-glycerol 3-phosphate (lysophosphatidic acid or LPA). Third, the enzyme 1-acyl-sn-glycerol-3-phosphate acyltransferase converts LPA into phosphatidic acid (PA or 1,2-diacyl-sn-glycerol 3-phosphate) by esterifying an acyl-group to the sn-2 position of the glycerol backbone. PA is then transferred to the inner mitochondrial membrane to continue cardiolipin synthesis. Fourth, magnesium-dependent phosphatidate cytidylyltransferase catalyzes the conversion of PA into CDP-diacylglycerol. Fifth, CDP-diacylglycerol--glycerol-3-phosphate 3-phosphatidyltransferase synthesizes phosphatidylglycerophosphate (PGP). Sixth, phosphatidylglycerophosphatase and protein-tyrosine phosphatase dephosphorylates PGP to form phosphatidylglycerol (PG). Last, cardiolipin synthase catalyzes the synthesis of cardiolipin by transferring a phosphatidyl group from a second CDP-diacylglycerol to PG. It requires a divalent metal cation cofactor.

## References
PMID 15057822, PMID 22673903, PMID 15489334, PMID 15632090